A KEGG organism pathway
Organism: Wolbachia endosymbiont of Ostrinia scapulalis (Prokaryotes > Bacteria > Alphaproteobacteria > Wolbachia)
Derived from the reference map by orthology, which does not show that the pathway is active here.

[Reactions]
- Succinate + Quinone => Fumarate + Hydroquinone. Quinone + Succinate <=> Hydroquinone + Fumarate (R02164, EC 1.3.5.1). Catalysed by succinate dehydrogenase flavoprotein subunit: M1L26_000981; succinate dehydrogenase iron-sulfur subunit: M1L26_000794; succinate dehydrogenase cytochrome b subunit: sdhC (M1L26_000250); succinate dehydrogenase membrane anchor subunit: sdhD (M1L26_000251).
- Ubiquinone + NADH + H+ => Ubiquinol + NAD+. Ubiquinone + NADH + H+ + 4 H+ <=> Ubiquinol + NAD+ + 4 H+ (R11945, EC 7.1.1.2). Catalysed by NADH-quinone oxidoreductase subunit A: ndhC (M1L26_000180); NADH-quinone oxidoreductase subunit B: M1L26_000181; NADH-quinone oxidoreductase subunit C: M1L26_000182; NADH-quinone oxidoreductase subunit D: M1L26_000926; NADH-quinone oxidoreductase subunit E: nuoE (M1L26_000803); NADH-quinone oxidoreductase subunit F: nuoF (M1L26_001222); NADH-quinone oxidoreductase subunit G: nuoG (M1L26_000276); NADH-quinone oxidoreductase subunit H: nuoH (M1L26_000278); NADH-quinone oxidoreductase subunit I: nuoI (M1L26_001225); NADH-quinone oxidoreductase subunit J: M1L26_000847; NADH-quinone oxidoreductase subunit K: nuoK (M1L26_000848); NADH-quinone oxidoreductase subunit L: nuoL (M1L26_000849); NADH-quinone oxidoreductase subunit M: M1L26_000850; NADH-quinone oxidoreductase subunit N: M1L26_000851.

[Other genes on the map]
- petA (M1L26_000122): ubiquinol-cytochrome c reductase iron-sulfur subunit [K00411; EC 7.1.1.8]
- M1L26_001075: cytochrome b/b6 [K00412]
- M1L26_001076: cytochrome c1 [K00413]
- M1L26_000643: heme o synthase [K02257; EC 2.5.1.141]
- M1L26_000323: cytochrome c oxidase subunit 3 [K02276; EC 7.1.1.9]
- ctaD (M1L26_000642): cytochrome c oxidase subunit I [K02274; EC 7.1.1.9]
- coxB (M1L26_000641): cytochrome c oxidase subunit II [K02275; EC 7.1.1.9]
- M1L26_000022: cytochrome c oxidase assembly protein [K02258]
- M1L26_000938: COX15/CtaA family protein [K02259; EC 1.17.99.9]
- M1L26_000843: cytochrome c family protein [K08738]
- atpA (M1L26_000372): F0F1 ATP synthase subunit alpha [K02111; EC 7.1.2.2, 7.2.2.1]
- atpD (M1L26_000334): F0F1 ATP synthase subunit beta [K02112; EC 7.1.2.2, 7.2.2.1]
- M1L26_000257: F0F1 ATP synthase subunit gamma [K02115]
- atpH (M1L26_000371): ATP synthase F1 subunit delta [K02113]
- M1L26_000335: F0F1 ATP synthase subunit epsilon [K02114]
- M1L26_000933: F0F1 ATP synthase subunit A [K02108]
- M1L26_000935: hypothetical protein [K02109]
- M1L26_000936: hypothetical protein [K02109]
- M1L26_000934: F0F1 ATP synthase subunit C [K02110]
- ppa (M1L26_001106): inorganic diphosphatase [K01507; EC 3.6.1.1]

This pathway is Oxidative phosphorylation - Wolbachia endosymbiont of Ostrinia scapulalis.
KEGG pathway wek00190
Class: Metabolism > Energy metabolism

[Modules complete in this genome]
- NADH:quinone oxidoreductase, prokaryotes (M00144)
- Succinate dehydrogenase, prokaryotes (M00149)
- Cytochrome bc1 complex respiratory unit (M00151)
- Cytochrome c oxidase, prokaryotes (M00155)
- F-type ATPase, prokaryotes and chloroplasts (M00157)
